A KEGG organism pathway
Organism: Klebsiella pneumoniae subsp. pneumoniae KPNIH27 (Prokaryotes > Bacteria > Enterobacteria > Klebsiella)
Projected from a reference pathway through KEGG orthologs, so not all of it need apply to this organism.
Only part of this genome's gene assignments is listed here.

## Reaction sequence 1 (genes listed for only part of it)
Step 1: Malonyl-[acyl-carrier protein] => Malonyl-[acp] methyl ester. Reaction R09543.
Step 2: Malonyl-[acp] methyl ester => 3-Ketoglutaryl-[acp] methyl ester. Malonyl-[acp] methyl ester + Malonyl-[acyl-carrier protein] <=> 3-Ketoglutaryl-[acp] methyl ester + CO2 + Acyl-carrier protein (R10115, EC 2.3.1.179, 2.3.1.41). Catalysed by 3-oxoacyl-[acyl-carrier-protein] synthase I: KPNIH27_18070; 3-oxoacyl-[acyl-carrier-protein] synthase II: KPNIH27_09315, KPNIH27_13085.
Step 3: 3-Ketoglutaryl-[acp] methyl ester => 3-Hydroxyglutaryl-[acp] methyl ester. 3-Ketoglutaryl-[acp] methyl ester + NADPH + H+ <=> 3-Hydroxyglutaryl-[acp] methyl ester + NADP+ (R10116, EC 1.1.1.100). Catalysed by 3-oxoacyl-[acyl-carrier protein] reductase: KPNIH27_06745, fabG (KPNIH27_09305), KPNIH27_12775.
Step 4: 3-Hydroxyglutaryl-[acp] methyl ester => Enoylglutaryl-[acp] methyl ester. 3-Hydroxyglutaryl-[acp] methyl ester <=> Enoylglutaryl-[acp] methyl ester + H2O (R10117, EC 4.2.1.59). Catalysed by 3-hydroxyacyl-[acyl-carrier-protein] dehydratase: KPNIH27_04440.
Step 5: Enoylglutaryl-[acp] methyl ester => Glutaryl-[acp] methyl ester. Enoylglutaryl-[acp] methyl ester + NADPH + H+ <=> Glutaryl-[acp] methyl ester + NADP+ (R10118, EC 1.3.1.10). Catalysed by enoyl-[acyl-carrier protein] reductase I: KPNIH27_10635.
Step 6: Glutaryl-[acp] methyl ester => 3-Ketopimeloyl-[acp] methyl ester. Glutaryl-[acp] methyl ester + Malonyl-[acyl-carrier protein] <=> 3-Ketopimeloyl-[acp] methyl ester + CO2 + Acyl-carrier protein (R10119, EC 2.3.1.179, 2.3.1.41). Catalysed by 3-oxoacyl-[acyl-carrier-protein] synthase I: KPNIH27_18070; 3-oxoacyl-[acyl-carrier-protein] synthase II: KPNIH27_09315, KPNIH27_13085.
Step 7: 3-Ketopimeloyl-[acp] methyl ester => 3-Hydroxypimeloyl-[acp] methyl ester. 3-Ketopimeloyl-[acp] methyl ester + NADPH + H+ <=> 3-Hydroxypimeloyl-[acp] methyl ester + NADP+ (R10120, EC 1.1.1.100). Catalysed by 3-oxoacyl-[acyl-carrier protein] reductase: KPNIH27_06745, fabG, KPNIH27_12775.
Step 8: 3-Hydroxypimeloyl-[acp] methyl ester => Enoylpimeloyl-[acp] methyl ester. 3-Hydroxypimeloyl-[acp] methyl ester <=> Enoylpimeloyl-[acp] methyl ester + H2O (R10121, EC 4.2.1.59). Catalysed by 3-hydroxyacyl-[acyl-carrier-protein] dehydratase: KPNIH27_04440.
Step 9: Enoylpimeloyl-[acp] methyl ester => Pimeloyl-[acyl-carrier protein] methyl ester. Enoylpimeloyl-[acp] methyl ester + NADPH + H+ <=> Pimeloyl-[acyl-carrier protein] methyl ester + NADP+ (R10122, EC 1.3.1.10). Catalysed by enoyl-[acyl-carrier protein] reductase I: KPNIH27_10635.
Step 10: Pimeloyl-[acyl-carrier protein] methyl ester => Pimeloyl-[acyl-carrier protein]. Pimeloyl-[acyl-carrier protein] methyl ester + H2O <=> Pimeloyl-[acyl-carrier protein] + Methanol (R09725, EC 3.1.1.85). Catalysed by pimeloyl-[acyl-carrier protein] methyl ester esterase: KPNIH27_23515.

## Reaction sequence 2 (genes listed for only part of it)
Step 1: GTP => 2,5-Diamino-6-(5-phospho-D-ribosylamino)pyrimidin-4(3H)-one. GTP + 4 H2O <=> Formate + 2,5-Diamino-6-(5-phospho-D-ribosylamino)pyrimidin-4(3H)-one + 2 Orthophosphate (R00425, EC 3.5.4.25). Catalysed by GTP cyclohydrolase II: ribA (KPNIH27_10580).
Step 2: 2,5-Diamino-6-(5-phospho-D-ribosylamino)pyrimidin-4(3H)-one => 5-Amino-6-(5'-phosphoribosylamino)uracil. 2,5-Diamino-6-(5-phospho-D-ribosylamino)pyrimidin-4(3H)-one + H2O <=> 5-Amino-6-(5'-phosphoribosylamino)uracil + Ammonia (R03459, EC 3.5.4.26). Catalysed by diaminohydroxyphosphoribosylaminopyrimidine deaminase / 5-amino-6-(5-phosphoribosylamino)uracil reductase: ribD (KPNIH27_05405).
Step 3: 5-Amino-6-(5'-phosphoribosylamino)uracil => 5-Amino-6-(5'-phospho-D-ribitylamino)uracil. 5-Amino-6-(5'-phospho-D-ribitylamino)uracil + NADP+ <=> 5-Amino-6-(5'-phosphoribosylamino)uracil + NADPH + H+ (R03458, EC 1.1.1.193). Catalysed by diaminohydroxyphosphoribosylaminopyrimidine deaminase / 5-amino-6-(5-phosphoribosylamino)uracil reductase: ribD.
Step 4: 5-Amino-6-(5'-phospho-D-ribitylamino)uracil => 5-Amino-6-(1-D-ribitylamino)uracil. 5-Amino-6-(5'-phospho-D-ribitylamino)uracil + H2O <=> 5-Amino-6-(1-D-ribitylamino)uracil + Orthophosphate (R07280, EC 3.1.3.104). Catalysed by FMN hydrolase / 5-amino-6-(5-phospho-D-ribitylamino)uracil phosphatase: KPNIH27_00860.
Step 5: New starting compound: D-Ribulose 5-phosphate => L-3,4-Dihydroxybutan-2-one 4-phosphate. D-Ribulose 5-phosphate <=> L-3,4-Dihydroxybutan-2-one 4-phosphate + Formate (R07281, EC 4.1.99.12). Catalysed by 3,4-dihydroxy 2-butanone 4-phosphate synthase: ribB (KPNIH27_21870).
Step 6: 5-Amino-6-(1-D-ribitylamino)uracil + L-3,4-Dihydroxybutan-2-one 4-phosphate => 6,7-Dimethyl-8-(D-ribityl)lumazine. 5-Amino-6-(1-D-ribitylamino)uracil + L-3,4-Dihydroxybutan-2-one 4-phosphate <=> 6,7-Dimethyl-8-(D-ribityl)lumazine + 2 H2O + Orthophosphate (R04457, EC 2.5.1.78). Catalysed by 6,7-dimethyl-8-ribityllumazine synthase: ribH (KPNIH27_05410).
Step 7: 6,7-Dimethyl-8-(D-ribityl)lumazine => Riboflavin. Reaction R00066.
Step 8: Riboflavin => FMN. ATP + Riboflavin <=> ADP + FMN (R00549, EC 2.7.1.26). Catalysed by riboflavin kinase / FMN adenylyltransferase: KPNIH27_03605.
Step 9: FMN => FAD. ATP + FMN <=> Diphosphate + FAD (R00161, EC 2.7.7.2). Catalysed by riboflavin kinase / FMN adenylyltransferase: KPNIH27_03605.

## Reaction sequence 3 (genes listed for only part of it)
Step 1: GTP => Formamidopyrimidine nucleoside triphosphate. GTP + H2O <=> Formamidopyrimidine nucleoside triphosphate (R00428, EC 3.5.4.16). Catalysed by GTP cyclohydrolase IA: folE (KPNIH27_17465).
Step 2: Formamidopyrimidine nucleoside triphosphate => 2,5-Diaminopyrimidine nucleoside triphosphate. Formamidopyrimidine nucleoside triphosphate + H2O <=> 2,5-Diaminopyrimidine nucleoside triphosphate + Formate (R05046, EC 3.5.4.16). Catalysed by GTP cyclohydrolase IA: folE.
Step 3: 2,5-Diaminopyrimidine nucleoside triphosphate <=> 2,5-Diamino-6-(5'-triphosphoryl-3',4'-trihydroxy-2'-oxopentyl)-amino-4-oxopyrimidine (R05048, EC 3.5.4.16). Catalysed by GTP cyclohydrolase IA: folE.
Step 4: 2,5-Diamino-6-(5'-triphosphoryl-3',4'-trihydroxy-2'-oxopentyl)-amino-4-oxopyrimidine => 7,8-Dihydroneopterin 3'-triphosphate. 7,8-Dihydroneopterin 3'-triphosphate + H2O <=> 2,5-Diamino-6-(5'-triphosphoryl-3',4'-trihydroxy-2'-oxopentyl)-amino-4-oxopyrimidine (R04639, EC 3.5.4.16). Catalysed by GTP cyclohydrolase IA: folE.
Step 5: 7,8-Dihydroneopterin 3'-triphosphate => Dihydroneopterin phosphate. 7,8-Dihydroneopterin 3'-triphosphate + H2O <=> Dihydroneopterin phosphate + Diphosphate (R04638, EC 3.6.1.67). Catalysed by dihydroneopterin triphosphate diphosphatase: nudB (KPNIH27_16410).
Step 6: Dihydroneopterin phosphate => 7,8-Dihydroneopterin. Reaction R04621.
Alternative to steps 5-6: 7,8-Dihydroneopterin 3'-triphosphate => 7,8-Dihydroneopterin. 7,8-Dihydroneopterin 3'-triphosphate + 3 H2O <=> 7,8-Dihydroneopterin + 3 Orthophosphate (R04620, EC 3.1.3.1). Catalysed by alkaline phosphatase: KPNIH27_05200.
Step 7: 7,8-Dihydroneopterin => 6-(Hydroxymethyl)-7,8-dihydropterin. 7,8-Dihydroneopterin <=> Glycolaldehyde + 6-(Hydroxymethyl)-7,8-dihydropterin (R03504, EC 4.1.2.25). Catalysed by 7,8-dihydroneopterin aldolase/epimerase/oxygenase: folB (KPNIH27_21915).
Step 8: 6-(Hydroxymethyl)-7,8-dihydropterin => 6-Hydroxymethyl-7,8-dihydropterin diphosphate. ATP + 6-(Hydroxymethyl)-7,8-dihydropterin <=> AMP + 6-Hydroxymethyl-7,8-dihydropterin diphosphate (R03503, EC 2.7.6.3). Catalysed by 2-amino-4-hydroxy-6-hydroxymethyldihydropteridine diphosphokinase: KPNIH27_04175.
Step 9: From the product of step 7: 6-(Hydroxymethyl)-7,8-dihydropterin => Dihydropteroate. 6-(Hydroxymethyl)-7,8-dihydropterin + 4-Aminobenzoate <=> Dihydropteroate + H2O (R03066, EC 2.5.1.15). Catalysed by dihydropteroate synthase: folP (KPNIH27_22575).
Step 10: From the product of step 8: 6-Hydroxymethyl-7,8-dihydropterin diphosphate => Dihydropteroate. 6-Hydroxymethyl-7,8-dihydropterin diphosphate + 4-Aminobenzoate <=> Diphosphate + Dihydropteroate (R03067, EC 2.5.1.15). Catalysed by dihydropteroate synthase: folP.
Step 11: Dihydropteroate => Dihydrofolate. ATP + Dihydropteroate + L-Glutamate <=> ADP + Orthophosphate + Dihydrofolate (R02237, EC 6.3.2.12, 6.3.2.17). Catalysed by dihydrofolate synthase / folylpolyglutamate synthase: KPNIH27_18030.
Step 12: Dihydrofolate <=> Tetrahydrofolate. Tetrahydrofolate + NAD+ <=> Dihydrofolate + NADH + H+ (R00936, EC 1.5.1.3). Catalysed by dihydrofolate reductase: folA (KPNIH27_03685). Alternatively: Tetrahydrofolate + NADP+ <=> Dihydrofolate + NADPH + H+ (R00939, EC 1.5.1.3). Catalysed by dihydrofolate reductase: folA.

## Reaction sequence 4 (genes listed for only part of it)
Step 1: L-Glutamate => L-Glutamyl-tRNA(Glu). tRNA(Glu) + L-Glutamate + ATP <=> L-Glutamyl-tRNA(Glu) + Diphosphate + AMP (R05578, EC 6.1.1.17). Catalysed by glutamyl-tRNA synthetase: gltX (KPNIH27_18260).
Step 2: L-Glutamyl-tRNA(Glu) => (S)-4-Amino-5-oxopentanoate. L-Glutamyl-tRNA(Glu) + NADPH + H+ <=> (S)-4-Amino-5-oxopentanoate + tRNA(Glu) + NADP+ (R04109, EC 1.2.1.70). Catalysed by glutamyl-tRNA reductase: hemA (KPNIH27_15440).
Step 3: (S)-4-Amino-5-oxopentanoate => 5-Aminolevulinate. Reaction R02272.
Step 4: 5-Aminolevulinate => Porphobilinogen. 2 5-Aminolevulinate <=> Porphobilinogen + 2 H2O (R00036, EC 4.2.1.24). Catalysed by porphobilinogen synthase: KPNIH27_05145.
Step 5: Porphobilinogen => Hydroxymethylbilane. 4 Porphobilinogen + H2O <=> Hydroxymethylbilane + 4 Ammonia (R00084, EC 2.5.1.61). Catalysed by hydroxymethylbilane synthase: hemC (KPNIH27_00825).
Step 6: Hydroxymethylbilane => Uroporphyrinogen III. Hydroxymethylbilane <=> Uroporphyrinogen III + H2O (R03165, EC 4.2.1.75). Catalysed by uroporphyrinogen-III synthase: hemD (KPNIH27_00820).
Step 7: Uroporphyrinogen III => Coproporphyrinogen III. Uroporphyrinogen III <=> Coproporphyrinogen III + 4 CO2 (R03197, EC 4.1.1.37). Catalysed by uroporphyrinogen decarboxylase: hemE (KPNIH27_01205).
Step 8: Coproporphyrinogen III => Protoporphyrinogen IX. Coproporphyrinogen III + 2 S-Adenosyl-L-methionine <=> Protoporphyrinogen IX + 2 CO2 + 2 L-Methionine + 2 5'-Deoxyadenosine (R06895, EC 1.3.98.3). Catalysed by oxygen-independent coproporphyrinogen III oxidase: KPNIH27_00160.
Step 9: Protoporphyrinogen IX => Protoporphyrin. Protoporphyrinogen IX + 3 Quinone <=> Protoporphyrin + 3 Hydroquinone (R09489, EC 1.3.5.3). Catalysed by menaquinone-dependent protoporphyrinogen oxidase: hemG (KPNIH27_01035).
Step 10: Protoporphyrin => Heme. Reaction R00310.

## Reaction sequence 5
Step 1: L-Glutamine => Carbamoyl phosphate. 2 ATP + L-Glutamine + HCO3- + H2O <=> 2 ADP + Orthophosphate + L-Glutamate + Carbamoyl phosphate (R00575, EC 6.3.5.5). Catalysed by carbamoyl-phosphate synthase large subunit: carB (KPNIH27_03665); carbamoyl-phosphate synthase small subunit: KPNIH27_03660.
Step 2: Carbamoyl phosphate => N-Carbamoyl-L-aspartate. Carbamoyl phosphate + L-Aspartate <=> Orthophosphate + N-Carbamoyl-L-aspartate (R01397, EC 2.1.3.2). Catalysed by aspartate carbamoyltransferase catalytic subunit: KPNIH27_02550; aspartate carbamoyltransferase regulatory subunit: KPNIH27_02545.
Step 3: N-Carbamoyl-L-aspartate => (S)-Dihydroorotate. (S)-Dihydroorotate + H2O <=> N-Carbamoyl-L-aspartate (R01993, EC 3.5.2.3). Catalysed by dihydroorotase: KPNIH27_02455, KPNIH27_09220.
Step 4: (S)-Dihydroorotate => Orotate. (S)-Dihydroorotate + Quinone <=> Orotate + Hydroquinone (R01868, EC 1.3.5.2). Catalysed by dihydroorotate dehydrogenase: KPNIH27_08745.
Step 5: Orotate + 5-Phospho-alpha-D-ribose 1-diphosphate => Orotidine 5'-phosphate. Orotidine 5'-phosphate + Diphosphate <=> Orotate + 5-Phospho-alpha-D-ribose 1-diphosphate (R01870, EC 2.4.2.10). Catalysed by orotate phosphoribosyltransferase: pyrE (KPNIH27_24560).
Step 6: Orotidine 5'-phosphate => UMP. Orotidine 5'-phosphate <=> UMP + CO2 (R00965, EC 4.1.1.23). Catalysed by orotidine-5'-phosphate decarboxylase: KPNIH27_10600.

## Reaction sequence 6 (genes listed for only part of it)
Step 1: Cob(II)yrinate a,c diamide => Adenosyl cobyrinate a,c diamide. Reaction R12184.
Step 2: Adenosyl cobyrinate a,c diamide => Adenosyl cobyrinate hexaamide. Adenosyl cobyrinate a,c diamide + 4 L-Glutamine + 4 ATP + 4 H2O <=> Adenosyl cobyrinate hexaamide + 4 L-Glutamate + 4 Orthophosphate + 4 ADP (R05225, EC 6.3.5.10). Catalysed by adenosylcobyric acid synthase: KPNIH27_20575.
Step 3: Adenosyl cobyrinate hexaamide => Adenosyl cobinamide. Reaction R07302.
Step 4: Adenosyl cobinamide => Adenosyl cobinamide phosphate. Adenosyl cobinamide + ATP <=> Adenosyl cobinamide phosphate + ADP (R05221, EC 2.7.1.156). Catalysed by adenosylcobinamide kinase / adenosylcobinamide-phosphate guanylyltransferase: cobU (KPNIH27_20570). Alternatively: Adenosyl cobinamide + GTP <=> Adenosyl cobinamide phosphate + GDP (R06558, EC 2.7.1.156). Catalysed by adenosylcobinamide kinase / adenosylcobinamide-phosphate guanylyltransferase: cobU.
Step 5: Adenosyl cobinamide phosphate => Adenosine-GDP-cobinamide. Adenosyl cobinamide phosphate + GTP <=> Adenosine-GDP-cobinamide + Diphosphate (R05222, EC 2.7.7.62). Catalysed by adenosylcobinamide kinase / adenosylcobinamide-phosphate guanylyltransferase: cobU.
Step 6: New starting compound: Dimethylbenzimidazole => N1-(5-Phospho-alpha-D-ribosyl)-5,6-dimethylbenzimidazole. Nicotinate D-ribonucleotide + Dimethylbenzimidazole <=> Nicotinate + N1-(5-Phospho-alpha-D-ribosyl)-5,6-dimethylbenzimidazole + H+ (R04148, EC 2.4.2.21). Catalysed by nicotinate-nucleotide--dimethylbenzimidazole phosphoribosyltransferase: cobT (KPNIH27_16855), cobT (KPNIH27_20565).
Step 7: N1-(5-Phospho-alpha-D-ribosyl)-5,6-dimethylbenzimidazole => alpha-Ribazole. Reaction R04594.
Step 8: Adenosine-GDP-cobinamide + alpha-Ribazole => Cobamide coenzyme. Cobamide coenzyme + GMP <=> Adenosine-GDP-cobinamide + alpha-Ribazole (R05223, EC 2.7.8.26). Catalysed by adenosylcobinamide-GDP ribazoletransferase: cobS (KPNIH27_16860).

## Reaction sequence 7
Step 1: UMP <=> UDP. ATP + UMP <=> ADP + UDP (R00158, EC 2.7.4.22). Catalysed by uridylate kinase: KPNIH27_04395.
Step 2: UDP <=> UTP. ATP + UDP <=> ADP + UTP (R00156, EC 2.7.4.6). Catalysed by nucleoside-diphosphate kinase: KPNIH27_18750.
Step 3: UTP => CTP. ATP + UTP + Ammonia <=> ADP + Orthophosphate + CTP (R00571, EC 6.3.4.2). Catalysed by CTP synthase: pyrG (KPNIH27_20335). Alternatively: ATP + UTP + L-Glutamine + H2O <=> ADP + Orthophosphate + CTP + L-Glutamate (R00573, EC 6.3.4.2). Catalysed by CTP synthase: pyrG.
Step 4: CTP <=> CDP. ATP + CDP <=> ADP + CTP (R00570, EC 2.7.4.6). Catalysed by nucleoside-diphosphate kinase: KPNIH27_18750.

## Reaction sequence 8 (genes listed for only part of it)
Step 1: Chorismate <=> 4-Hydroxybenzoate. 4-Hydroxybenzoate + Pyruvate <=> Chorismate (R01302, EC 4.1.3.40). Catalysed by chorismate lyase: ubiC (KPNIH27_01415).
Step 2: 4-Hydroxybenzoate + all-trans-Polyprenyl diphosphate => 4-Hydroxy-3-polyprenylbenzoate. all-trans-Polyprenyl diphosphate + 4-Hydroxybenzoate <=> 4-Hydroxy-3-polyprenylbenzoate + Diphosphate (R05000, EC 2.5.1.39). Catalysed by 4-hydroxybenzoate polyprenyltransferase: ubiA (KPNIH27_01420).
Step 3: 4-Hydroxy-3-polyprenylbenzoate => 2-Polyprenylphenol. Reaction R04985.
Step 4: 2-Polyprenylphenol => 2-Polyprenyl-6-hydroxyphenol. Reaction R08768.
Step 5: 2-Polyprenyl-6-hydroxyphenol => 2-Polyprenyl-6-methoxyphenol. Reaction R08769.
Step 6: 2-Polyprenyl-6-methoxyphenol => 2-Methoxy-6-all-trans-polyprenyl-1,4-benzoquinol. 2-Polyprenyl-6-methoxyphenol + Oxygen <=> 2-Methoxy-6-all-trans-polyprenyl-1,4-benzoquinol + H2O (R12658, EC 1.14.13.-). Catalysed by 2-octaprenyl-6-methoxyphenol hydroxylase: KPNIH27_21370.
Step 7: 2-Methoxy-6-all-trans-polyprenyl-1,4-benzoquinol => 5-Methoxy-2-methyl-3-(all-trans-polyprenyl)benzene-1,4-diol. S-Adenosyl-L-methionine + 2-Methoxy-6-all-trans-polyprenyl-1,4-benzoquinol <=> S-Adenosyl-L-homocysteine + 5-Methoxy-2-methyl-3-(all-trans-polyprenyl)benzene-1,4-diol (R09737, EC 2.1.1.201). Catalysed by demethylmenaquinone methyltransferase / 2-methoxy-6-polyprenyl-1,4-benzoquinol methylase: ubiE (KPNIH27_00950).
Step 8: 5-Methoxy-2-methyl-3-(all-trans-polyprenyl)benzene-1,4-diol => 3-Demethylubiquinol. 5-Methoxy-2-methyl-3-(all-trans-polyprenyl)benzene-1,4-diol + Reduced acceptor + Oxygen <=> 3-Demethylubiquinol + Acceptor + H2O (R12067, EC 1.14.99.60). Catalysed by 3-demethoxyubiquinol 3-hydroxylase: ubiF (KPNIH27_07095).
Step 9: 3-Demethylubiquinol => Ubiquinol. Reaction R12657.

## Reaction sequence 9 (genes listed for only part of it)
Step 1: D-Erythrose 4-phosphate <=> 4-Phospho-D-erythronate. D-Erythrose 4-phosphate + NAD+ + H2O <=> 4-Phospho-D-erythronate + NADH + H+ (R01825, EC 1.2.1.72). Catalysed by D-erythrose 4-phosphate dehydrogenase: gapA (KPNIH27_21435).
Step 2: 4-Phospho-D-erythronate <=> 2-Oxo-3-hydroxy-4-phosphobutanoate. Reaction R04210.
Step 3: 2-Oxo-3-hydroxy-4-phosphobutanoate <=> O-Phospho-4-hydroxy-L-threonine. O-Phospho-4-hydroxy-L-threonine + 2-Oxoglutarate <=> 2-Oxo-3-hydroxy-4-phosphobutanoate + L-Glutamate (R05085, EC 2.6.1.52). Catalysed by phosphoserine aminotransferase: KPNIH27_08570.
Step 4: O-Phospho-4-hydroxy-L-threonine => 2-Amino-3-oxo-4-phosphonooxybutyrate. O-Phospho-4-hydroxy-L-threonine + NAD+ <=> 2-Amino-3-oxo-4-phosphonooxybutyrate + NADH + H+ (R05681, EC 1.1.1.262). Catalysed by 4-hydroxythreonine-4-phosphate dehydrogenase: pdxA (KPNIH27_03705).
Step 5: 2-Amino-3-oxo-4-phosphonooxybutyrate => 3-Amino-2-oxopropyl phosphate. 2-Amino-3-oxo-4-phosphonooxybutyrate <=> 3-Amino-2-oxopropyl phosphate + CO2 (R07406, EC 1.1.1.262). Catalysed by 4-hydroxythreonine-4-phosphate dehydrogenase: pdxA.
Step 6: 3-Amino-2-oxopropyl phosphate => Pyridoxine phosphate. 3-Amino-2-oxopropyl phosphate + 1-Deoxy-D-xylulose 5-phosphate <=> Pyridoxine phosphate + Orthophosphate + 2 H2O (R05838, EC 2.6.99.2). Catalysed by pyridoxine 5-phosphate synthase: KPNIH27_19235.
Step 7: Pyridoxine phosphate => Pyridoxal phosphate. Reaction R00278.

## Reaction sequence 10
Step 1: GTP => (8S)-3',8-Cyclo-7,8-dihydroguanosine 5'-triphosphate. GTP + S-Adenosyl-L-methionine + Reduced acceptor <=> (8S)-3',8-Cyclo-7,8-dihydroguanosine 5'-triphosphate + 5'-Deoxyadenosine + L-Methionine + Acceptor (R09394, EC 4.1.99.22). Catalysed by GTP 3',8-cyclase: moaA (KPNIH27_07725).
Step 2: (8S)-3',8-Cyclo-7,8-dihydroguanosine 5'-triphosphate => Precursor Z. (8S)-3',8-Cyclo-7,8-dihydroguanosine 5'-triphosphate + H2O <=> Precursor Z + Diphosphate (R11372, EC 4.6.1.17). Catalysed by cyclic pyranopterin monophosphate synthase: moaC (KPNIH27_07735).
Step 3: Precursor Z => Molybdopterin. Precursor Z + 2 Thiocarboxy-[sulfur-carrier protein] <=> Molybdopterin + 2 Sulfur-carrier protein (R09395, EC 2.8.1.12). Catalysed by molybdopterin synthase catalytic subunit: moaE (KPNIH27_07745).
Step 4: Molybdopterin => Adenylated molybdopterin. ATP + Molybdopterin <=> Diphosphate + Adenylated molybdopterin (R09726, EC 2.7.7.75). Catalysed by molybdopterin adenylyltransferase: KPNIH27_07730; molybdopterin adenylyltransferase: mogA (KPNIH27_03555).
Step 5: Adenylated molybdopterin => Molybdoenzyme molybdenum cofactor. Adenylated molybdopterin + Molybdate <=> Molybdoenzyme molybdenum cofactor + AMP + H2O (R09735, EC 2.10.1.1). Catalysed by molybdopterin molybdotransferase: KPNIH27_07990.

## Reaction sequence 11 (genes listed for only part of it)
Step 1: Pantothenate => D-4'-Phosphopantothenate. Reaction R03018.
Step 2: D-4'-Phosphopantothenate => (R)-4'-Phosphopantothenoyl-L-cysteine. CTP + D-4'-Phosphopantothenate + L-Cysteine <=> CMP + Diphosphate + (R)-4'-Phosphopantothenoyl-L-cysteine (R04231, EC 6.3.2.5). Catalysed by phosphopantothenoylcysteine decarboxylase / phosphopantothenate---cysteine ligase: KPNIH27_24540.
Step 3: (R)-4'-Phosphopantothenoyl-L-cysteine => Pantetheine 4'-phosphate. (R)-4'-Phosphopantothenoyl-L-cysteine <=> Pantetheine 4'-phosphate + CO2 (R03269, EC 4.1.1.36). Catalysed by phosphopantothenoylcysteine decarboxylase / phosphopantothenate---cysteine ligase: KPNIH27_24540.
Step 4: Pantetheine 4'-phosphate => Dephospho-CoA. ATP + Pantetheine 4'-phosphate <=> Diphosphate + Dephospho-CoA (R03035, EC 2.7.7.3). Catalysed by pantetheine-phosphate adenylyltransferase: coaD (KPNIH27_24515).
Step 5: Dephospho-CoA => CoA. ATP + Dephospho-CoA <=> ADP + CoA (R00130, EC 2.7.1.24). Catalysed by dephospho-CoA kinase: coaE (KPNIH27_03990).

## Reaction sequence 12 (genes listed for only part of it)
Step 1: L-Valine <=> 3-Methyl-2-oxobutanoic acid. L-Valine + 2-Oxoglutarate <=> 3-Methyl-2-oxobutanoic acid + L-Glutamate (R01214, EC 2.6.1.42). Catalysed by branched-chain amino acid aminotransferase: KPNIH27_00645.
Step 2: 3-Methyl-2-oxobutanoic acid => 2-Dehydropantoate. 5,10-Methylenetetrahydrofolate + 3-Methyl-2-oxobutanoic acid + H2O <=> Tetrahydrofolate + 2-Dehydropantoate (R01226, EC 2.1.2.11). Catalysed by 3-methyl-2-oxobutanoate hydroxymethyltransferase: panB (KPNIH27_04170).
Step 3: 2-Dehydropantoate => (R)-Pantoate. Reaction R02472.
Step 4: New starting compound: L-Aspartate => beta-Alanine. Reaction R00489.
Step 5: (R)-Pantoate + beta-Alanine => Pantothenate. ATP + (R)-Pantoate + beta-Alanine <=> AMP + Diphosphate + Pantothenate (R02473, EC 6.3.2.1). Catalysed by pantoate--beta-alanine ligase: panC (KPNIH27_04165).

## Reaction sequence 13 (genes listed for only part of it)
Step 1: Pimeloyl-[acyl-carrier protein] => 8-Amino-7-oxononanoate. Pimeloyl-[acyl-carrier protein] + L-Alanine <=> 8-Amino-7-oxononanoate + Acyl-carrier protein + CO2 (R10124, EC 2.3.1.47). Catalysed by 8-amino-7-oxononanoate synthase: KPNIH27_07665.
Step 2: New starting compound: Pimeloyl-CoA => 8-Amino-7-oxononanoate. Pimeloyl-CoA + L-Alanine <=> 8-Amino-7-oxononanoate + CoA + CO2 (R03210, EC 2.3.1.47). Catalysed by 8-amino-7-oxononanoate synthase: KPNIH27_07665.
Step 3: 8-Amino-7-oxononanoate => 7,8-Diaminononanoate. S-Adenosyl-L-methionine + 8-Amino-7-oxononanoate <=> S-Adenosyl-4-methylthio-2-oxobutanoate + 7,8-Diaminononanoate (R03231, EC 2.6.1.62). Catalysed by adenosylmethionine---8-amino-7-oxononanoate aminotransferase: KPNIH27_07655.
Step 4: 7,8-Diaminononanoate => Dethiobiotin. Reaction R03182.
Step 5: Dethiobiotin => Biotin. Reaction R01078.

## Reaction sequence 14 (genes listed for only part of it)
Step 1: IMP => N6-(1,2-Dicarboxyethyl)-AMP. Reaction R01135.
Step 2: N6-(1,2-Dicarboxyethyl)-AMP => AMP. Reaction R01083.
Step 3: AMP => ADP. ATP + AMP <=> 2 ADP (R00127, EC 2.7.4.3). Catalysed by adenylate kinase: adk (KPNIH27_05870).
Step 4: ADP => ATP. ATP + NDP <=> ADP + Nucleoside triphosphate (R00331, EC 2.7.4.6). Catalysed by nucleoside-diphosphate kinase: KPNIH27_18750.

## Further reactions
Cobalt-factor III => Cobalt-precorrin 4. S-Adenosyl-L-methionine + Cobalt-factor III + Reduced acceptor <=> S-Adenosyl-L-homocysteine + Cobalt-precorrin 4 + Acceptor (R11580, EC 2.1.1.272). Catalysed by precorrin-3B C17-methyltransferase / cobalt-factor III methyltransferase: cbiH (KPNIH27_20615).
Cobalt-precorrin 4 => Cobalt-precorrin 5A. Cobalt-precorrin 4 + S-Adenosyl-L-methionine <=> Cobalt-precorrin 5A + S-Adenosyl-L-homocysteine (R05810, EC 2.1.1.271). Catalysed by precorrin-4/cobalt-precorrin-4 C11-methyltransferase: cbiF (KPNIH27_20625).
Cobalt-precorrin 5B => Cobalt-precorrin 6. Cobalt-precorrin 5B + S-Adenosyl-L-methionine <=> Cobalt-precorrin 6 + S-Adenosyl-L-homocysteine (R07773, EC 2.1.1.195). Catalysed by cobalt-precorrin-5B (C1)-methyltransferase: cbiD (KPNIH27_20640).
Cobalt-precorrin 7 => Cobalt-precorrin 8. Cobalt-precorrin 7 + S-Adenosyl-L-methionine <=> Cobalt-precorrin 8 + S-Adenosyl-L-homocysteine (R07775, EC 2.1.1.289). Catalysed by cobalt-precorrin-7 (C5)-methyltransferase: KPNIH27_20635.
Cobalt-precorrin 8 <=> Cobyrinate (R05814, EC 5.4.99.60). Catalysed by precorrin-8X/cobalt-precorrin-8 methylmutase: cbiC (KPNIH27_20645).
Isochorismate => 2-Succinyl-5-enolpyruvyl-6-hydroxy-3-cyclohexene-1-carboxylate. Isochorismate + 2-Oxoglutarate <=> 2-Succinyl-5-enolpyruvyl-6-hydroxy-3-cyclohexene-1-carboxylate + CO2 (R08165, EC 2.2.1.9). Catalysed by 2-succinyl-5-enolpyruvyl-6-hydroxy-3-cyclohexene-1-carboxylate synthase: KPNIH27_17820.
1,4-Dihydroxy-2-naphthoyl-CoA => 1,4-Dihydroxy-2-naphthoate. 1,4-Dihydroxy-2-naphthoyl-CoA + H2O <=> 1,4-Dihydroxy-2-naphthoate + CoA (R07262, EC 3.1.2.28). Catalysed by 1,4-dihydroxy-2-naphthoyl-CoA hydrolase: KPNIH27_15045.
Precorrin 3B => Precorrin 4. S-Adenosyl-L-methionine + Precorrin 3B <=> S-Adenosyl-L-homocysteine + Precorrin 4 (R05180, EC 2.1.1.131). Catalysed by precorrin-3B C17-methyltransferase / cobalt-factor III methyltransferase: cbiH.
Precorrin 4 => Precorrin 5. S-Adenosyl-L-methionine + Precorrin 4 <=> S-Adenosyl-L-homocysteine + Precorrin 5 (R05181, EC 2.1.1.133). Catalysed by precorrin-4/cobalt-precorrin-4 C11-methyltransferase: cbiF.
Precorrin 8X <=> Hydrogenobyrinate (R05177, EC 5.4.99.61). Catalysed by precorrin-8X/cobalt-precorrin-8 methylmutase: cbiC.
Adenylyl-[sulfur-carrier protein] => Thiocarboxy-[sulfur-carrier protein]. [Enzyme]-S-sulfanylcysteine + Adenylyl-[sulfur-carrier protein] + Reduced acceptor <=> AMP + Thiocarboxy-[sulfur-carrier protein] + [Enzyme]-cysteine + Acceptor (R07461, EC 2.8.1.4). Catalysed by tRNA uracil 4-sulfurtransferase: KPNIH27_05450.
L-Tyrosine => Iminoglycine. L-Tyrosine + S-Adenosyl-L-methionine + Reduced acceptor <=> Iminoglycine + 4-Cresol + 5'-Deoxyadenosine + L-Methionine + Acceptor (R10246, EC 4.1.99.19). Catalysed by 2-iminoacetate synthase: thiH (KPNIH27_01165).
Demethylmenaquinol => Menaquinol. Demethylmenaquinol + S-Adenosyl-L-methionine <=> Menaquinol + S-Adenosyl-L-homocysteine (R09736, EC 2.1.1.163). Catalysed by demethylmenaquinone methyltransferase / 2-methoxy-6-polyprenyl-1,4-benzoquinol methylase: ubiE.
Deamino-NAD+ => NAD+. ATP + Deamino-NAD+ + Ammonia <=> AMP + Diphosphate + NAD+ (R00189, EC 6.3.1.5). Catalysed by NAD+ synthase: nadE (KPNIH27_10345).
D-Fructose 6-phosphate => D-Mannose 6-phosphate. D-Mannose 6-phosphate <=> D-Fructose 6-phosphate (R00772, EC 5.3.1.8). Catalysed by mannose-6-phosphate isomerase: KPNIH27_11785.
D-Glucose 1-phosphate => UDP-glucose. UTP + D-Glucose 1-phosphate <=> Diphosphate + UDP-glucose (R00289, EC 2.7.7.9). Catalysed by UTP--glucose-1-phosphate uridylyltransferase: KPNIH27_15275, KPNIH27_17070.
UDP-glucose => UDP-glucuronate. UDP-glucose + H2O + 2 NAD+ <=> UDP-glucuronate + 2 NADH + 2 H+ (R00286, EC 1.1.1.22). Catalysed by UDPglucose 6-dehydrogenase: KPNIH27_17000.
L-Gulonate => L-Gulono-1,4-lactone. L-Gulono-1,4-lactone + H2O <=> L-Gulonate (R02933, EC 3.1.1.17). Catalysed by gluconolactonase: KPNIH27_24555.
Thiamin monophosphate => Thiamine. Thiamin monophosphate + H2O <=> Thiamine + Orthophosphate (R02135, EC 3.1.3.1). Catalysed by alkaline phosphatase: KPNIH27_05200.
Tetrahydrofolate => 5,10-Methylenetetrahydrofolate. 5,10-Methylenetetrahydrofolate + Glycine + H2O <=> Tetrahydrofolate + L-Serine (R00945, EC 2.1.2.1). Catalysed by glycine hydroxymethyltransferase: KPNIH27_18885.
Chorismate => 4-Amino-4-deoxychorismate. Chorismate + L-Glutamine <=> 4-Amino-4-deoxychorismate + L-Glutamate (R01716, EC 2.6.1.85). Catalysed by para-aminobenzoate synthetase component II: KPNIH27_23330; para-aminobenzoate synthetase component I: pabB (KPNIH27_16150).
4-Amino-4-deoxychorismate => 4-Aminobenzoate. 4-Amino-4-deoxychorismate <=> 4-Aminobenzoate + Pyruvate (R05553, EC 4.1.3.38). Catalysed by 4-amino-4-deoxychorismate lyase: KPNIH27_09320.
GTP => 7,8-Dihydroneopterin 3'-triphosphate. GTP + H2O <=> 7,8-Dihydroneopterin 3'-triphosphate + Formate (R00424, EC 3.5.4.16). Catalysed by GTP cyclohydrolase IA: folE.
7,8-Dihydroneopterin 3'-triphosphate => 6-Pyruvoyltetrahydropterin. 7,8-Dihydroneopterin 3'-triphosphate <=> 6-Pyruvoyltetrahydropterin + Triphosphate (R04286, EC 4.2.3.12). Catalysed by 6-pyruvoyltetrahydropterin/6-carboxytetrahydropterin synthase: KPNIH27_20315.
NAD+ => NADP+. ATP + NAD+ <=> ADP + NADP+ (R00104, EC 2.7.1.23). Catalysed by NAD+ kinase: ppnK (KPNIH27_19475).
Dihydrofolate <=> Folate. Dihydrofolate + NAD+ <=> Folate + NADH + H+ (R02235, EC 1.5.1.3). Catalysed by dihydrofolate reductase: folA.
Folate => Tetrahydrofolate. Tetrahydrofolate + 2 NAD+ <=> Folate + 2 NADH + 2 H+ (R00937, EC 1.5.1.3). Catalysed by dihydrofolate reductase: folA.
Tetrahydrofolate <=> THF-L-glutamate. ATP + Tetrahydrofolate + L-Glutamate <=> ADP + Orthophosphate + THF-L-glutamate (R00942, EC 6.3.2.17). Catalysed by dihydrofolate synthase / folylpolyglutamate synthase: KPNIH27_18030.
Folate => Tetrahydrofolate. Tetrahydrofolate + 2 NADP+ <=> Folate + 2 NADPH + 2 H+ (R00940, EC 1.5.1.3). Catalysed by dihydrofolate reductase: folA.
Dihydrofolate <=> Folate. Dihydrofolate + NADP+ <=> Folate + NADPH + H+ (R02236, EC 1.5.1.3). Catalysed by dihydrofolate reductase: folA.
UDP-glucuronate <=> UDP-D-galacturonate (R01385, EC 5.1.3.6). Catalysed by UDP-glucuronate 4-epimerase: KPNIH27_16995.
Thiamine => 5-(2-Hydroxyethyl)-4-methylthiazole + 4-Amino-5-hydroxymethyl-2-methylpyrimidine. Thiamine + H2O <=> 4-Amino-5-hydroxymethyl-2-methylpyrimidine + 5-(2-Hydroxyethyl)-4-methylthiazole + H+ (R02133, EC 3.5.99.2). Catalysed by thiaminase (transcriptional activator TenA): KPNIH27_13205.
Enzyme N6-(dihydrolipoyl)lysine <=> Enzyme N6-(lipoyl)lysine. Enzyme N6-(dihydrolipoyl)lysine + NAD+ <=> Enzyme N6-(lipoyl)lysine + NADH + H+ (R07618, EC 1.8.1.4). Catalysed by dihydrolipoyl dehydrogenase: KPNIH27_04065, KPNIH27_04800.
Pyridoxal <=> Pyridoxal phosphate. ATP + Pyridoxal <=> ADP + Pyridoxal phosphate (R00174, EC 2.7.1.35). Catalysed by pyridoxine kinase: pdxK (KPNIH27_18345).
Pyridoxine <=> Pyridoxine phosphate. ATP + Pyridoxine <=> ADP + Pyridoxine phosphate (R01909, EC 2.7.1.35). Catalysed by pyridoxine kinase: pdxK.
Octanoic acid => [Lipoyl-carrier protein E2]-N6-octanoyl-L-lysine. ATP + Octanoic acid + Lipoyl-carrier protein E2 <=> [Lipoyl-carrier protein E2]-N6-octanoyl-L-lysine + AMP + Diphosphate (R12429, EC 6.3.1.20). Catalysed by lipoate---protein ligase: lplA (KPNIH27_03435).
7,8-Dihydrobiopterin => Tetrahydrobiopterin. Tetrahydrobiopterin + NADP+ <=> 7,8-Dihydrobiopterin + NADPH + H+ (R11765, EC 1.5.1.3). Catalysed by dihydrofolate reductase: folA.
THF-polyglutamate <=> THF-polyglutamate. ATP + THF-polyglutamate(n) + L-Glutamate <=> ADP + Orthophosphate + THF-polyglutamate(n+1) (R04241, EC 6.3.2.17). Catalysed by dihydrofolate synthase / folylpolyglutamate synthase: KPNIH27_18030.

This pathway is Biosynthesis of cofactors - Klebsiella pneumoniae subsp. pneumoniae KPNIH27.
KEGG pathway kpz01240
Class: Pathway map

## Modules complete in this genome
Riboflavin biosynthesis, plants and bacteria, GTP => riboflavin/FMN/FAD (M00125)
Tetrahydrofolate biosynthesis, GTP => THF (M00126)
Thiamine biosynthesis, prokaryotes, AIR (+ DXP/tyrosine) => TMP/TPP (M00127)
Adenine ribonucleotide biosynthesis, IMP => ADP,ATP (M00049)
De novo pyrimidine biosynthesis, glutamine (+ PRPP) => UMP (M00051)
Pyrimidine ribonucleotide biosynthesis, UMP => UDP/UTP,CDP/CTP (M00052)
Menaquinone biosynthesis, chorismate (+ polyprenyl-PP) => menaquinol (M00116)
Ubiquinone biosynthesis, prokaryotes, chorismate (+ polyprenyl-PP) => ubiquinol (M00117)
Pantothenate biosynthesis, valine/L-aspartate => pantothenate (M00119)
Coenzyme A biosynthesis, pantothenate => CoA (M00120)
Heme biosynthesis, plants and bacteria, glutamate => heme (M00121)
Cobalamin biosynthesis, cobyrinate a,c-diamide => cobalamin (M00122)
Biotin biosynthesis, pimeloyl-ACP/CoA => biotin (M00123)
Pyridoxal phosphate biosynthesis, erythrose-4P => pyridoxal-P (M00124)
Pimeloyl-ACP biosynthesis, BioC-BioH pathway, malonyl-ACP => pimeloyl-ACP (M00572)
Molybdenum cofactor biosynthesis, GTP => molybdenum cofactor (M00880)
